KBase model GCF_000009745.1: Nitrogen metabolism
Organism: Vibrio vulnificus YJ016
6 reactions and 9 genes.
The model file names no subsystems; reactions are grouped by the subsystem or pathway that their identifiers have in BiGG, VMH, KEGG or MetaCyc, so a group may be only a fragment of its pathway.

1. carbonate hydro-lyase (carbon-dioxide-forming), EC 4.2.1.1
   H+ + H2CO3 <-> H2O + CO2  (cytosol)
   Genes: BJE04_RS13170 and BJE04_RS17395

2. nitric oxide, NAD(P)H2:oxygen oxidoreductase, EC 1.14.12.17
   NADH + 2 O2 + 2 NO <-> NAD + H+ + 2 Nitrate  (cytosol)
   Genes: BJE04_RS14765

3. nitric oxide, NADPH2:oxygen oxidoreductase, EC 1.14.12.17
   NADPH + 2 O2 + 2 NO <-> NADP + H+ + 2 Nitrate  (cytosol)
   Genes: BJE04_RS14765

4. ammonia:ferricytochrome-c oxidoreductase, EC 1.7.2.2
   2 H2O + NH3 + 6 Cytochrome c3+ <-> 8 H+ + Nitrite + 6 Cytochrome c2+  (cytosol)
   Genes: BJE04_RS06310

5. ammonium-hydroxide:NADP+ oxidoreductase, EC 1.6.6.-, 1.7.1.15, 1.7.1.4
   3 NADH + 5 H+ + Nitrite -> 2 H2O + 3 NAD + NH3  (cytosol)
   Genes: BJE04_RS20210 and BJE04_RS20075 and BJE04_RS20070 and BJE04_RS20170 and BJE04_RS20165

6. Nitrite reductase (NAD(P)H), EC 1.7.1.4
   3 NADPH + 5 H+ + Nitrite -> 2 H2O + 3 NADP + NH3  (cytosol)
   Genes: (BJE04_RS20170 and BJE04_RS20075) or (BJE04_RS20070 and BJE04_RS20165)

Genes: BJE04_RS20210, BJE04_RS20075, BJE04_RS20070, BJE04_RS20170, BJE04_RS20165, BJE04_RS13170, BJE04_RS17395, BJE04_RS14765, BJE04_RS06310